Path2Models BMID000000141513: Geraniol degradation
Organism: Thermomonospora curvata (strain ATCC 19995 / DSM 43183 / JCM 3096 / NCIMB 10081)
6 reactions and 16 genes.
The model assigns no subsystems; reactions are grouped by the KEGG pathway of their KEGG reaction, so a group may be only a fragment of its pathway. Arrows are two-way because the pipeline did not curate directions.

reaction | equation | compartment | EC | gene rule | PMID
MNXR17834_i: 3-methylcrotonyl-CoA:acetyl-CoA C-acyltransferase | CoA + 5-methyl-3-oxo-4-hexenoyl-CoA <=> acetyl-CoA(4-) + 3-methylbut-2-enoyl-CoA | intracellular | 2.3.1.16 | Tcur_1760 | -
MNXR60653_i: 7-methyl-3-oxo-6-octenoyl-CoA:acetyl-CoA C-acyltransferase | CoA + 7-methyl-3-oxooct-6-enoyl-CoA OK <=> acetyl-CoA(4-) + 5-methylhex-4-enoyl-CoA | intracellular | 2.3.1.-, 2.3.1.16 | Tcur_1760 | -
MNXR60654_i: R08092 | FADH2 + (2E)-5-methylhexa-2,4-dienoyl-CoA <=> 5-methylhex-4-enoyl-CoA + FAD | intracellular | 1.3.99.- | Tcur_0271 or Tcur_0845 or Tcur_2337 or Tcur_3483 or Tcur_3643 or Tcur_4612 | -
MNXR17832_i: 3-hydroxy-5-methylhex-4-enoyl-CoA hydro-lyase | H2O + (2E)-5-methylhexa-2,4-dienoyl-CoA <=> 3-hydroxy-5-methylhex-4-enoyl-CoA | intracellular | 4.2.1.-, 4.2.1.17 | Tcur_0577 or Tcur_2372 or Tcur_2497 or Tcur_3985 or Tcur_4614 or Tcur_4618 | -
MNXR60655_i: R08097 | H2O + cis-geranoyl-CoA(4-) <=> H(+) + CoA + geranate | intracellular | 2.8.3.- | Tcur_4619 | -
MNXR56735_i: 3-hydroxy-3-(4-methylpent-3-en-1-yl)glutaryl-CoA acetate-lyase (7-methyl-3-oxooct-6-enoyl-CoA-forming) | 4 H(+) + acetate + 7-methyl-3-oxooct-6-enoyl-CoA OK <=> 4 H(+) + 3-hydroxy-3-(4-methylpent-3-en-1-yl)glutaryl-CoA(5-) | intracellular | 4.1.3.26, 4.1.3.4 | Tcur_0961 or Tcur_1975 | -

Genes: Tcur_1760, Tcur_0271, Tcur_0845, Tcur_2337, Tcur_3483, Tcur_3643, Tcur_4612, Tcur_0577, Tcur_2372, Tcur_2497, Tcur_3985, Tcur_4614, Tcur_4618, Tcur_4619, Tcur_0961, Tcur_1975